Starch and sucrose metabolism in Burkholderia cepacia GG4
Subsystem of AGORA 1.03 Burkholderia cepacia GG4, a genome-scale metabolic model of Burkholderia cepacia GG4. It holds 9 reactions and 11 genes.

1. 1,4-beta-D-Glucan glucohydrolase, EC 3.2.1.21, 3.2.1.74
   cellobiose + H2O → 2 D-glucose  (cytosol)
   Genes: (g.23290.CDS.4140 or g.23290.CDS.4118) or g.23290.CDS.4289

2. beta-glucosidase (methyl-alpha-D-glucoside)
   H2O + alpha-Methyl-D-glucoside ⇌ D-glucose + methanol  (cytosol)
   Genes: g.23290.CDS.4140 or g.23290.CDS.4118

3. beta-glucosidase
   H2O + beta-Methylglucoside ⇌ D-glucose + methanol  (cytosol)
   Genes: g.23290.CDS.4140 or g.23290.CDS.4118

4. 1,4-beta-D-Glucan glucohydrolase, reversible
   cellobiose + H2O ⇌ 2 beta D-glucose  (cytosol)
   Genes: (g.23290.CDS.4140 or g.23290.CDS.4118) or g.23290.CDS.4289

5. beta-fructofuranosidase, EC 3.2.1.26
   H2O + Sucrose 6-phosphate → D-Fructose + D-Glucose 6-phosphate  (cytosol)
   Genes: g.23290.CDS.4674

6. alpha,alpha-trehalose-phosphate synthase (UDP-forming), EC 2.4.1.15
   D-Glucose 6-phosphate + UDPglucose → H+ + alpha,alpha-Trehalose 6-phosphate + UDP  (cytosol)
   Genes: g.23290.CDS.1672 or g.23290.CDS.4686 or g.23290.CDS.2696

7. trehalose-phosphatase, EC 3.1.3.12
   H2O + alpha,alpha-Trehalose 6-phosphate → phosphate + Trehalose  (cytosol)
   Genes: g.23290.CDS.2532 or g.23290.CDS.4196

8. Alpha, Alpha-Trehalase, EC 3.2.1.28
   H2O + Trehalose → 2 D-glucose  (cytosol)
   Genes: g.23290.CDS.3048

9. maltose O-acetyltransferase, EC 2.3.1.79
   Acetyl-CoA + Maltose ⇌ Acetyl-maltose + CoA  (cytosol)
   Genes: g.23290.CDS.568